N-glycan metabolism in Homo sapiens
Subsystem of Recon3D_consistent (saracardoso/Metabolic_Models), a genome-scale metabolic model of Homo sapiens. It holds 6 reactions and 6 genes.
The model file names no subsystems; reactions are grouped by the subsystem or pathway that their identifiers have in BiGG, VMH, KEGG or MetaCyc, so a group may be only a fragment of its pathway.

- Diphosphate + Trans,trans,cis-Geranylgeranyl diphosphate <=> Dimethylallyl diphosphate + Farnesyl diphosphate in the cytosol. (2E, 6E)-Farnesyl Diphosphate Synthase, encoded by GGPS1 or FDPS.
- Dehydrodolichol diphosphate, human liver homolog + 20 H+ => Dolichol diphosphate, human liver homolog in the cytosol. HMR 7255, no gene assigned.
- 0.1 Dolichol diphosphate, human liver homolog + H2O => 0.1 Dolichol phosphate, human liver homolog + H+ + Phosphate in the cytosol. Dolichyl-Diphosphate Phosphohydrolase, encoded by DOLPP1.
- 0.1 Dolichol phosphate, human liver homolog + UDPglucose => 0.1 Dolichyl beta-D-glucosyl phosphate, human liver homolog + UDP in the endoplasmic reticulum. UDPglucose:Dolichyl-Phosphate Beta-D-Glucosyltransferase, encoded by ALG5.
- ((N-acetyl-D-glucosaminyl)5-(alpha-D-mannosyl)2-beta-D-mannosyl-diacetylchitobiosyl)-L-asparagine (protein) + UDP-N-acetyl-D-glucosamine => (GlcNAc)6 (Man)3 (Asn)1 + H+ + UDP in the golgi apparatus. HMR 7328, encoded by MGAT5.
- (GlcNAc)6 (Man)3 (Asn)1 + UDP-N-acetyl-D-glucosamine => (GlcNAc)7 (Man)3 (Asn)1 + H+ + UDP in the golgi apparatus. Alpha-1, 6-Mannosyl-Glycoprotein 4-Beta-N-Acetylglucosaminyltransferase, encoded by MGAT4C.